Inositol phosphate metabolism in Streptomyces venezuelae
Subsystem of 54571.0 (lanl/friendlyNets), a genome-scale metabolic model of Streptomyces venezuelae. It holds 5 reactions and 4 genes.
The model file names no subsystems; reactions are grouped by the subsystem or pathway that their identifiers have in BiGG, VMH, KEGG or MetaCyc, so a group may be only a fragment of its pathway.

reaction | equation | compartment | EC | gene rule | PMID
1D-myo-Inositol 1-phosphate phosphohydrolase | Inositol 1-phosphate + H2O → L-Inositol + Phosphate | cytosol | 3.1.3.25 | WP_015036716.1 | -
ATP:5-dehydro-2-deoxy-D-gluconate 6-phosphotransferase | 5-Dehydro-2-deoxy-D-gluconate + ATP → DKHP + ADP + H+ | cytosol | 2.7.1.92 | WP_261340881.1 | -
5-Deoxy-glucuranate isomerase | 5-Deoxy glucuronic acid ⇌ DKH | cytosol | 5.3.1.- | WP_015033729.1 | -
1D-myo-Inositol 4-phosphate phosphohydrolase | Inositol 4-phosphate + H2O → Phosphate + L-Inositol | cytosol | 3.1.3.25 | WP_015036716.1 | -
2,4,6/3,5-Pentahydroxycyclohexanone hydro-lyase | 2-Inosose → DKDI + H2O | cytosol | 4.2.1.44 | WP_015033731.1 | -